One subsystem of bin1.mdl (vicru93/Community-scale-metabolic-modelling-in-AD), a genome-scale metabolic model of an organism or community that the file does not name: 4 reactions and 10 genes.
The model file names no subsystems; reactions are grouped by the subsystem or pathway that their identifiers have in BiGG, VMH, KEGG or MetaCyc, so a group may be only a fragment of its pathway.

- H2O [cytosol] + ATP [cytosol] + Molybdate [extracellular space] → ADP [cytosol] + Phosphate [cytosol] + H+ [cytosol] + Molybdate [cytosol]. ATP phosphohydrolase (molybdate-importing) (EC 3.6.3.29), encoded by bin1_IDBA_re-assembly_contigs.fa_assembly.RAST.CDS.1655_mRNA and bin1_IDBA_re-assembly_contigs.fa_assembly.RAST.CDS.1655.
- H+ + Molybdate + 5'-O-{[({[(5aR,8R,9aR)-2-amino-4-oxo-6-sulfanyl-7-sulfido-3,5,5a,8,9a,10-hexahydro-4H-pyrano[3,2-g]pteridin-8-yl]methoxy}phosphinato)oxy]phosphinato}adenosine → H2O + AMP + Mo-molybdopterin in the cytosol. adenylyl-molybdopterin:molybdate molybdate transferase (AMP-forming) (EC 2.10.1.1), encoded by bin1_IDBA_re-assembly_contigs.fa_assembly.RAST.CDS.1780_mRNA and bin1_IDBA_re-assembly_contigs.fa_assembly.RAST.CDS.794 and bin1_IDBA_re-assembly_contigs.fa_assembly.RAST.CDS.794_mRNA and bin1_IDBA_re-assembly_contigs.fa_assembly.RAST.CDS.1780. Rhea 35050, 35048; KEGG R09735; MetaNetX MNXR139727.
- H2O + (8S)-3',8-cyclo-7,8-dihydroguanosine 5'-triphosphate ⇌ PPi + 8-amino-2,12,12-trihydroxy-4,4a,5a,6,9,10,11,11a,12,12a-decahydro-[1,3,2]dioxaphosphinino[4',5':5,6]pyrano[3,2-g]pteridine 2-oxide in the cytosol. [c0] (EC 4.6.1.17), encoded by bin1_IDBA_re-assembly_contigs.fa_assembly.RAST.CDS.491 and bin1_IDBA_re-assembly_contigs.fa_assembly.RAST.CDS.491_mRNA. Rhea 49581; MetaNetX MNXR121181.
- ATP + Molybdopterin ⇌ PPi + 5'-O-{[({[(5aR,8R,9aR)-2-amino-4-oxo-6-sulfanyl-7-sulfido-3,5,5a,8,9a,10-hexahydro-4H-pyrano[3,2-g]pteridin-8-yl]methoxy}phosphinato)oxy]phosphinato}adenosine in the cytosol. ATP:molybdopterin adenylyltransferase (EC 2.7.7.75), encoded by bin1_IDBA_re-assembly_contigs.fa_assembly.RAST.CDS.272_mRNA and bin1_IDBA_re-assembly_contigs.fa_assembly.RAST.CDS.272. Rhea 31332; KEGG R09726; MetaNetX MNXR101730.

Subsystem: molybdenum cofactor biosynthesis